petroselinate biosynthesis in Nostoc punctiforme
Subsystem of Nostoc-punctiforme (paromita98/RECONSTRUCTION-OF-GENOME-SCALE-METABOLIC-MODEL), a genome-scale metabolic model of Nostoc punctiforme. It holds 25 reactions and 10 genes.

- NADP + R-3-hydroxypalmitoyl-acyl-carrierprotein- <-> H+ + NADPH + 3-oxohexadecanoyl-acp in the cytosol. (3R)-3-Hydroxypalmitoyl-[acyl-carrier-protein]:NADP+ oxidoreductase (EC 2.3.1.86), encoded by NC_010628_1_2510879_2509419 or NC_010628_1_2895651_2896391 or NC_010628_1_7824676_7826193. KEGG R04543; MetaNetX MNXR94946.
- NADP + D-3-Hydroxyhexanoyl-[acp] <-> H+ + NADPH + 3-Oxohexanoyl-[acp] in the cytosol. (3R)-3-Hydroxyhexanoyl-[acyl-carrier-protein]:NADP+ oxidoreductase (EC 2.3.1.86), encoded by NC_010628_1_2510879_2509419 or NC_010628_1_2895651_2896391 or NC_010628_1_7824676_7826193. KEGG R04953; MetaNetX MNXR94952.
- NADP + (R)-3-Hydroxybutanoyl-[acyl-carrier protein] <-> H+ + NADPH + Acetoacetyl-ACP in the cytosol. (3R)-3-Hydroxybutanoyl-[acyl-carrier protein]:NADP+ oxidoreductase (EC 2.3.1.86), encoded by NC_010628_1_2510879_2509419 or NC_010628_1_2895651_2896391 or NC_010628_1_7824676_7826193. KEGG R04533; MetaNetX MNXR94951.
- NADP + D-3-Hydroxydodecanoyl-[acp] <-> H+ + NADPH + 3-oxododecanoyl-acp in the cytosol. (3R)-3-Hydroxydodecanoyl-[acyl-carrier-protein]:NADP+ oxidoreductase (EC 2.3.1.86), encoded by NC_010628_1_2510879_2509419 or NC_010628_1_2895651_2896391 or NC_010628_1_7824676_7826193. KEGG R04964; MetaNetX MNXR94942.
- NADP + (R)-3-Hydroxyoctanoyl-[acyl-carrier protein] <-> H+ + NADPH + 3-oxooctanoyl-acp in the cytosol. (3R)-3-Hydroxyoctanoyl-[acyl-carrier-protein]:NADP+ oxidoreductase (EC 2.3.1.86), encoded by NC_010628_1_2510879_2509419 or NC_010628_1_2895651_2896391 or NC_010628_1_7824676_7826193. KEGG R04536; MetaNetX MNXR94953.
- NADP + HMA <-> H+ + NADPH + 3-oxotetradecanoyl-acp in the cytosol. (3R)-3-Hydroxytetradecanoyl-[acyl-carrier-protein]:NADP+ oxidoreductase (EC 2.3.1.86), encoded by NC_010628_1_2510879_2509419 or NC_010628_1_2895651_2896391 or NC_010628_1_7824676_7826193. KEGG R04566; MetaNetX MNXR94944.
- H+ + Octanoyl-ACP + Malonyl-acyl-carrierprotein- -> CO2 + 3-oxodecanoyl-acp + ACP in the cytosol. Octanoyl-[acyl-carrier protein]:malonyl-[acyl-carrier-protein] C-acyltransferase (decarboxylating) (EC 2.3.1.179, 2.3.1.41), encoded by NC_010628_1_144426_145388 or NC_010628_1_2510879_2509419 or NC_010628_1_2513882_2512920 or NC_010628_1_2515293_2514070 or NC_010628_1_4586763_4587887 or NC_010628_1_5668070_5666844 or NC_010628_1_7824676_7826193. KEGG R04960; MetaNetX MNXR109251.
- H+ + NADPH + 3-oxodecanoyl-acp -> NADP + (R)-3-Hydroxydecanoyl-[acyl-carrier protein] in the cytosol. (3R)-3-Hydroxydecanoyl-[acyl-carrier-protein]:NADP+ oxidoreductase (EC 2.3.1.86), encoded by NC_010628_1_2510879_2509419 or NC_010628_1_2895651_2896391 or NC_010628_1_7824676_7826193. KEGG R04534; MetaNetX MNXR94941.
- H+ + Myristoyl-ACP + Malonyl-acyl-carrierprotein- -> CO2 + 3-oxohexadecanoyl-acp + ACP in the cytosol. Tetradecanoyl-[acyl-carrier protein]:malonyl-[acyl-carrier-protein] C-acyltransferase (decarboxylating) (EC 2.3.1.179, 2.3.1.41), encoded by NC_010628_1_144426_145388 or NC_010628_1_2510879_2509419 or NC_010628_1_2513882_2512920 or NC_010628_1_2515293_2514070 or NC_010628_1_4586763_4587887 or NC_010628_1_5668070_5666844 or NC_010628_1_7824676_7826193. KEGG R04968; MetaNetX MNXR109257.
- H+ + Dodecanoyl-ACP + Malonyl-acyl-carrierprotein- -> CO2 + 3-oxotetradecanoyl-acp + ACP in the cytosol. dodecanoyl-[acyl-carrier-protein]:malonyl-[acyl-carrier-protein] C-acyltransferase (decarboxylating) (EC 2.3.1.179, 2.3.1.41), encoded by NC_010628_1_144426_145388 or NC_010628_1_2510879_2509419 or NC_010628_1_2513882_2512920 or NC_010628_1_2515293_2514070 or NC_010628_1_4586763_4587887 or NC_010628_1_5668070_5666844 or NC_010628_1_7824676_7826193. KEGG R04726; MetaNetX MNXR109082.
- H+ + Butyryl-ACP + Malonyl-acyl-carrierprotein- -> CO2 + 3-Oxohexanoyl-[acp] + ACP in the cytosol. butyryl-[acyl-carrier protein]:malonyl-[acyl-carrier-protein] C-acyltransferase (decarboxylating) (EC 2.3.1.179, 2.3.1.41), encoded by NC_010628_1_144426_145388 or NC_010628_1_2510879_2509419 or NC_010628_1_2513882_2512920 or NC_010628_1_2515293_2514070 or NC_010628_1_4586763_4587887 or NC_010628_1_5668070_5666844 or NC_010628_1_7824676_7826193. KEGG R04952; MetaNetX MNXR109245.
- H+ + Malonyl-acyl-carrierprotein- + Acetyl-ACP -> CO2 + Acetoacetyl-ACP + ACP in the cytosol. Acyl-[acyl-carrier-protein]:malonyl-[acyl-carrier-protein] C-acyltransferase (decarboxylating) (EC 2.3.1.179, 2.3.1.41), encoded by NC_010628_1_144426_145388 or NC_010628_1_2510879_2509419 or NC_010628_1_2513882_2512920 or NC_010628_1_2515293_2514070 or NC_010628_1_4586763_4587887 or NC_010628_1_5668070_5666844 or NC_010628_1_7824676_7826193. KEGG R04355; MetaNetX MNXR100912.
- H+ + Decanoyl-ACP + Malonyl-acyl-carrierprotein- -> CO2 + 3-oxododecanoyl-acp + ACP in the cytosol. Decanoyl-[acyl-carrier protein]:malonyl-[acyl-carrier-protein] C-acyltransferase (decarboxylating) (EC 2.3.1.179, 2.3.1.41), encoded by NC_010628_1_144426_145388 or NC_010628_1_2510879_2509419 or NC_010628_1_2513882_2512920 or NC_010628_1_2515293_2514070 or NC_010628_1_4586763_4587887 or NC_010628_1_5668070_5666844 or NC_010628_1_7824676_7826193. KEGG R04963; MetaNetX MNXR109254.
- H+ + Hexanoyl-ACP + Malonyl-acyl-carrierprotein- -> CO2 + 3-oxooctanoyl-acp + ACP in the cytosol. hexanoyl-[acyl-carrier protein]:malonyl-[acyl-carrier-protein] C-acyltransferase (decarboxylating) (EC 2.3.1.179, 2.3.1.41), encoded by NC_010628_1_144426_145388 or NC_010628_1_2510879_2509419 or NC_010628_1_2513882_2512920 or NC_010628_1_2515293_2514070 or NC_010628_1_4586763_4587887 or NC_010628_1_5668070_5666844 or NC_010628_1_7824676_7826193. KEGG R04957; MetaNetX MNXR109248.
- H2O + Dodecanoyl-ACP -> H+ + ACP + ddca in the cytosol. Dodecanoyl-[acyl-carrier-protein] hydrolase (EC 3.1.2.21), encoded by NC_010628_1_1769438_1766838 or NC_010628_1_612403_610106. KEGG R04014; MetaNetX MNXR108591.
- H+ + NADPH + 3-oxo-cis-dodec-5-enoyl-[acyl-carrier protein] <-> NADP + (R)-3-hydroxy-cis-dodec-5-enoyl-[acyl-carrier protein] in the cytosol. 3-oxoacyl-[acyl-carrier-protein] reductase (n-C12:1) (EC 1.1.1.100), encoded by NC_010628_1_2895651_2896391.
- H+ + NADPH + 3-oxo-cis-myristol-7-eoyl-[acyl-carrier protein] <-> NADP + (R)-3-hydroxy-cis-myristol-7-eoyl-[acyl-carrier protein] in the cytosol. 3-oxoacyl-[acyl-carrier-protein] reductase (n-C14:1) (EC 1.1.1.100), encoded by NC_010628_1_2895651_2896391.
- H+ + NADPH + 3-oxo-cis-palm-9-eoyl-[acyl-carrier protein] <-> NADP + (R)-3-hydroxy-cis-palm-9-eoyl-[acyl-carrier protein] in the cytosol. 3-oxoacyl-[acyl-carrier-protein] reductase (n-C16:1) (EC 1.1.1.100), encoded by NC_010628_1_2895651_2896391.
- H+ + NADPH + 3-Oxooctadecanoyl-[acyl-carrier protein] <-> NADP + R-3-Hydroxyoctadecanoyl-acyl-carrierprotein- in the cytosol. 3-oxoacyl-[acyl-carrier-protein] reductase (n-C18:0) (EC 1.1.1.100), encoded by NC_010628_1_2895651_2896391.
- H+ + NADPH + 3-oxo-cis-vacc-11-enoyl-[acyl-carrier protein] <-> NADP + (R)-3-hydroxy-cis-vacc-11-enoyl-[acyl-carrier protein] in the cytosol. 3-oxoacyl-[acyl-carrier-protein] reductase (n-C18:1) (EC 1.1.1.100), encoded by NC_010628_1_2895651_2896391.
- H2O + Decanoyl-ACP -> H+ + ACP + Decanoate in the cytosol. fatty-acyl-ACP hydrolase (EC 3.1.2.14), no gene assigned. KEGG R08158; MetaNetX MNXR111735.
- H2O + Myristoyl-ACP -> H+ + ACP + Myristic acid in the cytosol. fatty-acyl-ACP hydrolase (EC 3.1.2.14), no gene assigned. KEGG R08159; MetaNetX MNXR111736.
- H2O + Octanoyl-ACP -> H+ + ACP + octanoate in the cytosol. fatty-acyl-ACP hydrolase (EC 3.1.2.14), no gene assigned. KEGG R08157; MetaNetX MNXR111734.
- H2O + Octadecanoyl-ACP -> H+ + ACP + ocdca in the cytosol. fatty-acyl-ACP hydrolase (EC 3.1.2.14), no gene assigned.
- H2O + Stearoyl-[acyl-carrier protein] -> H+ + ACP + ocdca in the cytosol. RXN-9548 (EC 3.1.2.14), no gene assigned.

Genes: NC_010628_1_2510879_2509419, NC_010628_1_2895651_2896391, NC_010628_1_7824676_7826193, NC_010628_1_144426_145388, NC_010628_1_2513882_2512920, NC_010628_1_2515293_2514070, NC_010628_1_4586763_4587887, NC_010628_1_5668070_5666844, NC_010628_1_1769438_1766838, NC_010628_1_612403_610106